SRR9222196.asm1 (Gibbons-Lab/2021_microbiome_course_data), a genome-scale metabolic model of an organism or community that the file does not name: subsystems with one or two reactions
The model file names no subsystems; reactions are grouped by the subsystem or pathway that their identifiers have in BiGG, VMH, KEGG or MetaCyc, so a group may be only a fragment of its pathway.

1 2 Propanediol Catabolism
1. R Propane 1 2 diol dehydratase (12PPDRDH)
   (R)-Propane-1,2-diol => H2O + Propanal  (cytosol)

Alternate Carbon
1. 1,3-propanediol dehydrogenase (13PPDH2_1)
   H+ + L-Lactaldehyde + NADPH <=> 1,3-Propanediol + NADP+  (cytosol)
   Genes: k141_37_489

Pantothenate and CoA biosynthesis
1. 2-dehydropantoate formaldehyde-lyase (3-methyl-2-oxobutanoate-forming) (2DHPFALDL), EC 2.1.2.11, 4.1.2.12
   2-Dehydropantoate <=> 3-Methyl-2-oxobutanoate + Formaldehyde  (cytosol)
   Genes: k141_28_118
2. Pantoate---beta-alanine ligase (PBAL), EC 6.3.2.1
   Beta-Alanine + ATP + (R)-Pantoate => AMP + H+ + (R)-Pantothenate + Diphosphate  (cytosol)
   Genes: k141_28_117

Alanine, aspartate and glutamate metabolism
1. 3-Aminopropanoate 2-oxoglutarate aminotransferase (3A2OA)
   2-Oxoglutarate + Beta-Alanine <=> L-Glutamate + Malonate semialdehyde  (cytosol)
   Genes: k141_12_78

Benzoate degradation
1. 3-oxoadipyl-CoA thiolase (3OXCOAT), EC 2.3.1.16, 2.3.1.174
   CoA + 3-Oxoadipyl-CoA => Acetyl-CoA + Succinyl-CoA  (cytosol)
   Genes: k141_47_199

Urea cycle and metabolism of amino groups
1. 4-Aminobutyraldehyde:NAD+ oxidoreductase (4ABUTD), EC 1.2.1.3
   4-Aminobutanal + H2O + NADP+ <=> 4-Aminobutanoate + 2 H+ + NADPH  (cytosol)
   Genes: k141_15_30

Aromatic Acid Breakdown
1. Aldehyde dehydrogenase  4 hydroxyphenylacetaldehyde  NAD (4HALDD), EC 1.2.1.53
   4-Hydroxyphenylacetaldehyde + H2O + NAD+ <=> 4-Hydroxyphenylacetate + 2 H+ + NADH  (cytosol)
   Genes: k141_15_30

PHB byosynthesis
1. Acetoacetyl CoA reductase (AACOAR_syn), EC 1.1.1.36
   Acetoacetyl-CoA + H+ + NADPH <=> (R)-3-Hydroxybutyryl-CoA + NADP+  (cytosol)

Aminosugars metabolism
1. Phosphoacetylglucosamine mutase (ACGAMPM), EC 5.4.2.3
   N-Acetyl-D-glucosamine 6-phosphate <=> N-Acetyl-D-glucosamine 1-phosphate  (cytosol)
   Genes: k141_12_50

Alternate Carbon, Butanediol Metabolism
1. Acetoin dehydrogenase (ACTD2)
   R Acetoin + CoA + NAD+ => Acetaldehyde + Acetyl-CoA + H+ + NADH  (cytosol)
   Genes: k141_13_101 or k141_28_137

Vitamins & Cofactor Biosynthesis
1. MNXR85327 (ADOCBIAH), EC 3.5.1.90
   Adenosyl cobinamide + H2O <=> Adenosyl-cobyric acid + 1-Aminopropan-2-ol  (cytosol)
   Genes: k141_42_65

Thiamine metabolism
1. 4 amino 5 hydroxymethyl 2 methylpyrimidine synthetase (AHMMPS)
   5-amino-1-(5-phospho-D-ribosyl)imidazole + 2 H+ => 4-Amino-5-hydroxymethyl-2-methylpyrimidine + Glycolaldehyde + Phosphate  (cytosol)
   Genes: k141_37_251 or k141_37_252
2. Thiamin phosphatase (THMP), EC 3.1.3.2
   H2O + Thiamin monophosphate => Phosphate + Thiamin  (cytosol)
   Genes: k141_44_14

Coenzymes and prosthetic groups
1. 4 amino 5 hydroxymethyl 2 methylpyrimidine synthetase (AHMMPS_1)
   5-amino-1-(5-phospho-D-ribosyl)imidazole + H2O => 4-Amino-5-hydroxymethyl-2-methylpyrimidine + Glycolaldehyde + 0.5 O2 + Phosphate  (cytosol)
   Genes: k141_37_252 or k141_37_95
2. Biotin synthase (BTS_1), EC 2.8.1.6
   Dethiobiotin + 2 Sulfur => Biotin + Hydrogen sulfide  (cytosol)
   Genes: k141_12_74

IMP Biosynthesis
1. Phosphoribosylaminoimidazole carboxylase (AIRCr), EC 4.1.1.21
   5-amino-1-(5-phospho-D-ribosyl)imidazole + CO2 <=> 5-amino-1-(5-phospho-D-ribosyl)imidazole-4-carboxylate + H+  (cytosol)
   Genes: k141_50_11

Lysine degradation
1. ALDH_1
   H2O + (S)-Methylmalonate semialdehyde + NAD+ <=> 2 H+ + Methylmalonate + NADH  (cytosol)
2. BUTCT2
   Acetoacetate + Butanoyl-CoA => Acetoacetyl-CoA + Butyrate (n-C4:0)  (cytosol)
   Genes: k141_47_197 and k141_47_198

beta-Alanine metabolism
1. B alanine pyruvate aminotransferase (APATr), EC 2.6.1.18
   Beta-Alanine + Pyruvate <=> L-Alanine + Malonate semialdehyde  (cytosol)
   Genes: k141_12_78

Cofactor and Prosthetic Group Biosynthesis, Pantothenate and CoA Biosynthesis
1. ATP:pantetheine-4'-phosphate adenylyltransferase (APPAT), EC 2.7.7.3
   ATP + H+ + Pantetheine 4'-phosphate => Dephospho-CoA + Diphosphate  (cytosol)
   Genes: k141_47_113

Alternate Carbon and Nitrogen source, Nucleotide Metabolism
1. Beta ureidopropionase (BUP)
   3-Ureidoisobutyrate + H2O + 2 H+ => L-3-Amino-isobutanoate + CO2 + Ammonium  (cytosol)
   Genes: k141_10_2

Cell Envelope Biosynthesis, Cellulose Metabolism
1. Cellulose synthase  UDP forming (CELLS)
   H2O [cytosol] + 4 UDPglucose [cytosol] => Cellulose (n=4 repeating units) [periplasm] + 4 H+ [cytosol] + 4 UDP [cytosol]

Other function
1. Choline dehydrogenase  FAD dependent (CHOLD2), EC 1.1.99.1
   Choline + FAD => Betaine aldehyde + FADH2  (cytosol)
   Genes: k141_37_14

Alternate Carbon and Nitrogen source, Ectoine Metabolism
1. DABA aminotransferase (DABAAT2)
   L-2,4-Diaminobutanoate + 2-Oxoglutarate + H+ <=> L-Aspartate 4-semialdehyde + L-Glutamate  (cytosol)
   Genes: k141_12_78

Pyrimidine Biosynthesis
1. Dihydoorotic acid dehydrogenase (DHORD_NAD), EC 1.3.1.14
   NADH + Orotate + H+ => (S)-Dihydroorotate + NAD+  (cytosol)
   Genes: k141_30_49

Alternate Carbon, Ascorbate and Aldarate Metabolism
1. 2 5 diketo D gluconate reductase (DKGLCNR3)
   2,5-diketo-D-gluconate + H+ + NADPH => 2-Dehydro-D-gluconate + NADP+  (cytosol)
2. Glucoronate dehydrogenase (GLCURDH)
   D-Glucuronate + H2O + NAD+ <=> D-Glucarate + 2 H+ + NADH  (cytosol)

Methionine Salvage
1. Enolase-phosphatase E1 (ENOPH), EC 3.1.3.77
   2,3-diketo-5-methylthio-1-phosphopentane + H2O => 1,2-Dihydroxy-5-(methylthio)pent-1-en-3-one + Phosphate  (cytosol)

Energy Metabolism
1. Menaquinone:FAD oxidoreductase (FADMQOR)
   FADH2 + Menaquinone 8 => FAD + Menaquinol 8  (cytosol)
   Genes: k141_47_230 or (k141_47_229 and k141_47_230)

Methane metabolism
1. Formate dehydrogenase (FDH), EC 1.2.1.2
   Formate + NAD+ => CO2 + NADH  (cytosol)
   Genes: k141_16_115 or k141_29_160 or k141_47_101 or (k141_16_114 and k141_16_115)

Phosphate and sulfur
1. FMN dependent monooxygenase  hexanesulfonate (FDMO3_1)
   Flavin mononucleotide reduced C17H21N4O9P + Hexanesulfonate + O2 => FMN C17H19N4O9P + H2O + H+ + Hexanal + Sulfite  (cytosol)
2. FMN dependent monooxygenase  taurine (FDMO4_1)
   Flavin mononucleotide reduced C17H21N4O9P + O2 + Taurine => Aminoacetaldehyde C2H5NO + FMN C17H19N4O9P + H2O + H+ + Sulfite  (cytosol)

One carbon pool by folate
1. FGFT_1
   N1-(5-Phospho-D-ribosyl)glycinamide + H2O + 5,10-Methenyltetrahydrofolate => N2-Formyl-N1-(5-phospho-D-ribosyl)glycinamide + 2 H+ + 5,6,7,8-Tetrahydrofolate  (cytosol)
   Genes: k141_50_14
2. Glycine cleavage complex (GCCb), EC 2.1.2.10
   S Aminomethyldihydrolipoylprotein CH6NS2X + 5,6,7,8-Tetrahydrofolate => Dihydrolipolprotein H2S2X + 5,10-Methylenetetrahydrofolate + Ammonium  (cytosol)

Membrane bioenergetics
1. FMN reductase  NADPH dependent (FMNRy)
   FMN C17H19N4O9P + H+ + NADPH => Flavin mononucleotide reduced C17H21N4O9P + NADP+  (cytosol)
2. Nitrate reductase (NTR3B)
   2 H+ [cytosol] + Menaquinol 7 [cytosol] + Nitrate [cytosol] => H2O [cytosol] + 2 H+ [extracellular space] + Menaquinone 7 [cytosol] + Nitrite [cytosol]
   Genes: k141_44_66

Cholesterol metabolism
1. Farnesyltranstransferase (FRTT), EC 2.5.1.29
   Farnesyl diphosphate + Isopentenyl diphosphate => Geranylgeranyl diphosphate + Diphosphate  (cytosol)
   Genes: k141_47_326 or k141_47_397
2. Hydroxymethylglutaryl CoA synthase (HMGCOAS), EC 2.3.3.10
   Acetoacetyl-CoA + Acetyl-CoA + H2O => CoA + H+ + Hydroxymethylglutaryl CoA  (cytosol)

PEP-dependent transporter
1. FUCpts
   L-fuculose [extracellular space] + Phosphoenolpyruvate [cytosol] => L-Fuculose 1-phosphate [cytosol] + Pyruvate [cytosol]

Glutathione metabolism
1. Glutathione peridoxase (GTHPi), EC 1.11.1.9
   2 Reduced glutathione + Hydrogen peroxide => Oxidized glutathione + 2 H2O  (cytosol)
   Genes: k141_13_100

Hydrogen production
1. Bidirectional [NiFe] Hydrogenase (H2ASE_syn), EC 1.12.1.3, 1.12.1.5
   H+ + NADPH <=> Hydrogen + NADP+  (cytosol)
   Genes: k141_16_111 and k141_16_114 and k141_16_115

Nitrite metabolism
1. Hydroxylamine reductase (HAMR), EC 1.7.1.10, 1.7.99.1
   2 H+ + Hydroxylamine + NADH <=> H2O + NAD+ + Ammonium  (cytosol)
   Genes: k141_28_44
2. NTRARz
   Nitrate + Reduced thioredoxin => H2O + Nitrite + Oxidized thioredoxin  (cytosol)
   Genes: k141_13_100

Sulfite metabolism
1. 3-Mercaptopyruvate:Cyanide Sulfurtransferase (HMR_6515)
   Mercaptopyruvate + Sulfite => Pyruvate + Thiosulfate  (cytosol)

Citrate cycle (TCA cycle)
1. Isocitrate dehydrogenase (NAD) (ICDHx), EC 1.1.1.286, 1.1.1.41
   Isocitrate + NAD+ <=> 2-Oxoglutarate + CO2 + NADH  (cytosol)
   Genes: k141_13_88

Fatty acid elongation
1. B-ketoacyl synthetase (palmitate, n-C16:0) (KAS8), EC 2.3.1.41, 2.3.1.85
   Acetyl-CoA + 20 H+ + 7 Malonyl CoA + 14 NADPH => 7 CO2 + 8 CoA + 6 H2O + Hexadecanoate (n-C16:0) + 14 NADP+  (cytosol)
   Genes: (k141_47_121 and k141_47_126) or (k141_47_122 and k141_47_123 and k141_47_126) or (k141_16_58 and k141_47_121 and k141_47_122 and k141_47_123 and k141_47_126)

Channel-type facilitator
1. Potassium transport out via proton antiport (Kt3r)
   H+ [extracellular space] + Potassium [cytosol] => H+ [cytosol] + Potassium [extracellular space]
   Genes: k141_42_41 or k141_47_97
2. Cation Diffusion Facilitator (Cdf) Tcdb:2.A.4.2.3 (r2465_1)
   Zinc [extracellular space] => Zinc [cytosol]
   Genes: k141_16_89 or k141_37_233 or k141_47_403

L-alpha-aminoadipic acid (L-AAA) biosynthesis
1. R00457 (LAT)
   2-Oxoglutarate + L-Lysine <=> L 2 Aminoadipate 6 semialdehyde + L-Glutamate  (cytosol)

Photosynthesis
1. Mehler reaction (MEHLER), EC 1.6.3.2
   H+ + NADPH + 0.5 O2 => H2O + NADP+  (cytosol)
   Genes: k141_13_121

Cofactor and Prosthetic Group Biosynthesis, Terpenoid backbone biosynthesis
1. 2-C-methyl-D-erythritol 4-phosphate cytidylyltransferase (MEPCT_1)
   2-C-methyl-D-erythritol 4-phosphate + CTP + H+ => 4-(cytidine 5'-diphospho)-2-C-methyl-D-erythritol + Diphosphate  (cytosol)
   Genes: k141_13_127 or k141_47_383

Cofactor biosynthesis: Folate biosynthesis
1. 5, 10 methylenetetrahydrofolate reductase NADPH (MTHFR3_1), EC 1.5.1.20
   2 H+ + 5,10-Methylenetetrahydrofolate + NADPH => 5-Methyltetrahydrofolate + NADP+  (cytosol)
   Genes: k141_23_12

Nicotinate and nicotinamide metabolism
1. NAPRTase (rev) (NAPRT), EC 2.4.2.11
   H+ + Nicotinate + 5-Phospho-alpha-D-ribose 1-diphosphate <=> Nicotinate D-ribonucleotide + Diphosphate  (cytosol)
2. L-aspartate oxidase (ASPO2y), EC 1.4.1.21
   L-Aspartate + NADP+ => 2 H+ + Iminoaspartate + NADPH  (cytosol)

Other
1. Ammomnium proton dissociation (NH3c)
   H+ + Ammonia <=> Ammonium  (cytosol)
   Genes: none (spontaneous)

Biomass and maintenance functions
1. Nucleoside-triphosphatase (ATP) (NTP1), EC 3.6.1.15, 3.6.1.3, 3.6.1.5, 3.6.1.8, 3.6.3.1, 3.6.3.10, 3.6.3.11, 3.6.3.12, 3.6.3.14, 3.6.3.15, 3.6.3.16, 3.6.3.17, 3.6.3.18, 3.6.3.19, 3.6.3.2, 3.6.3.20, 3.6.3.21, 3.6.3.22, 3.6.3.23, 3.6.3.24, 3.6.3.25, 3.6.3.26, 3.6.3.27, 3.6.3.28, 3.6.3.29, 3.6.3.3, 3.6.3.30, 3.6.3.31, 3.6.3.32, 3.6.3.33, 3.6.3.34, 3.6.3.35, 3.6.3.36, 3.6.3.37, 3.6.3.38, 3.6.3.39, 3.6.3.4, 3.6.3.40, 3.6.3.41, 3.6.3.42, 3.6.3.43, 3.6.3.44, 3.6.3.46, 3.6.3.47, 3.6.3.48, 3.6.3.49, 3.6.3.5, 3.6.3.50, 3.6.3.51, 3.6.3.52, 3.6.3.53, 3.6.3.54, 3.6.3.6, 3.6.3.7, 3.6.3.8, 3.6.3.9, 3.6.4.1, 3.6.4.10, 3.6.4.11, 3.6.4.12, 3.6.4.13, 3.6.4.2, 3.6.4.3, 3.6.4.4, 3.6.4.5, 3.6.4.6, 3.6.4.7, 3.6.4.8, 3.6.4.9
   ATP + H2O => ADP + H+ + Phosphate  (cytosol)
   Genes: k141_13_90 or k141_44_14 or k141_44_7 or k141_47_188 or k141_47_435
2. ATP maintenance requirement (ATPM), EC 3.6.1.15, 3.6.1.3, 3.6.1.5
   ATP + H2O => ADP + H+ + Phosphate  (cytosol)

Stickland Reaction
1. OIVD2E
   (S)-3-Methyl-2-oxopentanoate + CoA + 4 H+ + NAD+ => CO2 + 2-methylbutanoyl-CoA + NADH  (cytosol)
2. VOR2bE
   3-Methyl-2-oxobutanoate + CoA + Oxidized ferredoxin => CO2 + Reduced ferredoxin + H+ + Isobutyryl-CoA  (cytosol)
   Genes: k141_29_113

Porphyrin and chlorophyll metabolism
1. PC2DHG
   Dihydrosirohydrochlorin + NADP+ => H+ + NADPH + Sirohydrochlorin  (cytosol)
   Genes: k141_28_73

Phenylalanine metabolism
1. L-Phenylalanine carboxy-lyase (PHYCBOXL), EC 4.1.1.28, 4.1.1.53
   H+ + L-Phenylalanine => CO2 + Phenethylamine  (cytosol)
   Genes: k141_29_42
2. Phenethylamine oxidase (PEAMNO), EC 1.4.3.21, 1.4.3.22, 1.4.3.4, 1.4.3.6
   H2O + O2 + Phenethylamine => Hydrogen peroxide + Ammonium + Phenylacetaldehyde  (cytosol)
   Genes: k141_13_101

Aromatic Compounds Degradation, Phenylacetyl CoA Catabolom
1. Phenethylamine pqq  oxidoreductase  deaminating (PEAMNO2pp)
   H2O + Phenethylamine + Pyrroloquinoline-quinone => Ammonium + Phenylacetaldehyde + Reduced pyrroloquinoline-quinone  (periplasm)
   Genes: k141_12_84

Phosphonate and phosphate metabolism
1. PHNO
   H2O + NAD+ + Phosphonate <=> 3 H+ + NADH + Phosphate  (cytosol)
   Genes: k141_37_480 or k141_37_481

Inorganic polyphosphates metabolism
1. Polyphosphate utilization  GDP dependent (PPK50_B)
   47 GDP + Polyphosphate 50 => 47 GTP + Inorganic triphosphate  (cytosol)
   Genes: k141_29_152
2. Polyphosphate kinase  PolyP synthesis (PPK50r)
   47 ATP + Inorganic triphosphate <=> 47 ADP + Polyphosphate 50  (cytosol)
   Genes: k141_29_152

CoA Biosynthesis
1. 4'-Phosphopantothenate:L-cysteine ligase (PPNCL3), EC 6.3.2.5
   D-4'-Phosphopantothenate + ATP + L-Cysteine => N-((R)-4-Phosphopantothenoyl)-L-cysteine + AMP + H+ + Diphosphate  (cytosol)
   Genes: k141_47_425

Nucleotides and nucleic acids
1. Phosphoribosylformylglycinamidine synthase (PRFGS_1), EC 6.3.5.3
   ATP + N2-Formyl-N1-(5-phospho-D-ribosyl)glycinamide + L-Glutamine + H2O => ADP + 2-(Formamido)-N1-(5-phospho-D-ribosyl)acetamidine + L-Glutamate + 2 H+ + Phosphate  (cytosol)
   Genes: k141_47_544
2. Phosphoribosylaminoimidazole synthetase (PRAIS_1), EC 6.3.3.1
   ATP + 2-(Formamido)-N1-(5-phospho-D-ribosyl)acetamidine => ADP + 5-amino-1-(5-phospho-D-ribosyl)imidazole + H+ + Phosphate  (cytosol)
   Genes: k141_50_13

Amino acid metabolism: Proline and Arginine metabolism
1. Prolyl 4-hydroxylase (PROAKGOX1), EC 1.14.11.2
   2-Oxoglutarate + O2 + L-Proline => Trans 4 Hydroxy L proline + CO2 + Succinate  (cytosol)

Translation
1. Pseudouridylate synthase (PSUDS)
   Alpha-D-Ribose 5-phosphate + Uracil => H2O + Pseudouridine 5 phosphate  (cytosol)
   Genes: k141_12_60 or k141_38_9

Tetrahydrobiopterin
1. 6-pyruvoyltetrahydropterin synthase (PTHPS), EC 4.2.3.12
   2-Amino-4-hydroxy-6-(erythro-1,2,3-trihydroxypropyl)dihydropteridine triphosphate => 6-Pyruvoyl-5,6,7,8-tetrahydropterin + Inorganic triphosphate  (cytosol)
   Genes: k141_16_104 or k141_47_243

Pyridoxine Metabolism
1. Pyridoxal oxidase (PYDXO), EC 1.4.3.5
   2 Hydrogen peroxide + Pyridoxamine => 2 H2O + Ammonium + 0.5 O2 + Pyridoxal  (cytosol)

Pentose and glucuronate interconversions
1. D-ribulokinase (D-ribulose) (RBK_Dr), EC 2.7.1.16, 2.7.1.47
   ATP + D-Ribulose => ADP + H+ + D-Ribulose 5-phosphate  (cytosol)

ROS Detoxification
1. Superoxide dismutase (SPODM), EC 1.15.1.1
   2 H+ + 2 Superoxide anion => Hydrogen peroxide + O2  (cytosol)
   Genes: k141_42_27

Aminosugar metabolism
1. UDP-N-acetyl-D-glucosamine 2-epimerase (Hydrolysis) (UAG2EMA), EC 3.2.1.183, 5.1.3.14, 5.1.3.7
   H2O + UDP-N-acetyl-D-glucosamine <=> N-Acetyl-D-mannosamine + H+ + UDP  (cytosol)
   Genes: k141_16_27 or k141_47_377
2. UDP-N-acetylglucosamine 4-epimerase (UAG4Ei), EC 5.1.3.2, 5.1.3.7
   UDP-N-acetyl-D-glucosamine <=> UDP-N-acetyl-D-galactosamine  (cytosol)
   Genes: k141_23_21 or k141_47_377

Cell Wall/Membrane/Envelope Metabolism
1. UDP-N-acetylglucosamine diphosphorylase (UAGDP_1)
   N-Acetyl-D-glucosamine 1-phosphate + UTP + H+ => Diphosphate + UDP-N-acetyl-D-glucosamine  (cytosol)
   Genes: k141_16_11
2. UDP-N-acetylglucosamine 1-carboxyvinyltransferase (UAGCVT_1)
   Phosphoenolpyruvate + UDP-N-acetyl-D-glucosamine => Phosphate + UDP-N-acetyl-3-O-(1-carboxyvinyl)-D-glucosamine  (cytosol)
   Genes: k141_16_38

Amino sugar and nucleotide sugar metabolism
1. UAGHD
   H+ + NADH + UDP-N-acetyl-3-O-(1-carboxyvinyl)-D-glucosamine => NAD+ + UDP-N-acetylmuramate  (cytosol)
   Genes: k141_15_5